EMBL GEMs Enterococcus pallens ATCC BAA 351: Membrane Lipid Metabolism
Organism: Enterococcus pallens ATCC BAA 351
16 reactions and 6 genes.
The model file names no subsystems; reactions are grouped by the subsystem or pathway that their identifiers have in BiGG, VMH, KEGG or MetaCyc, so a group may be only a fragment of its pathway.

- 2 Acetyl-CoA <=> Acetoacetyl-CoA + CoA in the cytosol. Acetyl-CoA C-acetyltransferase (EC 2.3.1.9), encoded by WP_010755818.1.
- Acetyl-CoA + Butanoyl-CoA <=> 3-Oxohexanoyl-CoA + CoA in the cytosol. Acetyl-CoA C-acyltransferase (butanoyl-CoA) (r) (EC 2.3.1.9), encoded by WP_010755818.1.
- Acetyl-CoA + ATP + Bicarbonate => ADP + H+ + Malonyl-CoA + Phosphate in the cytosol. Acetyl-CoA carboxylase (EC 6.4.1.2), no gene assigned.
- Acyl carrier protein + Malonyl-CoA <=> CoA + Malonyl-[acyl-carrier protein] in the cytosol. Malonyl-CoA-ACP transacylase (EC 2.3.1.86), encoded by WP_010759535.1 and WP_034692931.1.
- Acetyl-ACP + H+ + Malonyl-[acyl-carrier protein] => Acyl carrier protein + Acetoacetyl-ACP + CO2 in the cytosol. Beta-ketoacyl-ACP synthase (EC 2.3.1.86), encoded by WP_010759533.1 or WP_010759537.1.
- Acyl carrier protein + Acetyl-CoA <=> Acetyl-ACP + CoA in the cytosol. Acetyl-CoA ACP transacylase (EC 2.3.1.86), encoded by WP_010759537.1 or (WP_010759537.1 and WP_034692931.1).
- Acetyl-CoA + H+ + Malonyl-[acyl-carrier protein] => Acetoacetyl-ACP + CO2 + CoA in the cytosol. Beta-ketoacyl-ACP synthase (2) (EC 2.3.1.180), encoded by WP_010759537.1.
- H+ + Malonyl-[acyl-carrier protein] => Acetyl-ACP + CO2 in the cytosol. Malonyl-ACP decarboxylase (EC 4.1.1.87), encoded by WP_010759537.1.
- Butanoyl-CoA + FAD <=> Crotonoyl-CoA + FADH2 in the cytosol. Acyl-CoA dehydrogenase (butanoyl-CoA) (EC 1.3.99.3), encoded by WP_010755518.1.
- FAD + Hexanoyl-CoA (n-C6:0CoA) <=> FADH2 + Trans-Hex-2-enoyl-CoA in the cytosol. Acyl-CoA dehydrogenase (hexanoyl-CoA) (EC 1.3.99.3), encoded by WP_010755518.1.
- FAD + Octanoyl-CoA (n-C8:0CoA) <=> FADH2 + Trans-Oct-2-enoyl-CoA in the cytosol. Acyl-CoA dehydrogenase (octanoyl-CoA) (EC 1.3.99.3), encoded by WP_010755518.1.
- (S)-3-Hydroxyoctanoyl-CoA <=> H2O + Trans-Oct-2-enoyl-CoA in the cytosol. 3-hydroxyacyl-CoA dehydratase (3-hydroxyoctanoyl-CoA) (EC 4.2.1.74), no gene assigned.
- Decanoyl-CoA (n-C10:0CoA) + FAD <=> Trans-Dec-2-enoyl-CoA + FADH2 in the cytosol. Acyl-CoA dehydrogenase (decanoyl-CoA) (EC 1.3.99.3), encoded by WP_010755518.1.
- FAD + Tetradecanoyl-CoA (n-C14:0CoA) <=> FADH2 + Trans-Tetradec-2-enoyl-CoA in the cytosol. Acyl-CoA dehydrogenase (tetradecanoyl-CoA) (EC 1.3.99.3), encoded by WP_010755518.1.
- FAD + Palmitoyl-CoA (n-C16:0CoA) <=> FADH2 + Trans-Hexadec-2-enoyl-CoA in the cytosol. Acyl-CoA dehydrogenase (hexadecanoyl-CoA) (EC 1.3.99.3), encoded by WP_010755518.1.
- FAD + Stearoyl-CoA (n-C18:0CoA) <=> FADH2 + Trans-Octadec-2-enoyl-CoA in the cytosol. Acyl-CoA dehydrogenase (octadecanoyl-CoA), encoded by WP_010755518.1.

Genes: WP_010755818.1, WP_010755518.1, WP_010759537.1, WP_034692931.1, WP_010759533.1, WP_010759535.1